Cysteine and methionine metabolism - Acinetobacter sp. NCu2D-2
KEGG pathway aciu00270
Organism: Acinetobacter sp. NCu2D-2 (Prokaryotes > Bacteria > other Gammaproteobacteria > Acinetobacter)
Projected from a reference pathway through KEGG orthologs, so not all of it need apply to this organism.
Class: Metabolism > Amino acid metabolism

[Cysteine biosynthesis, serine => cysteine (module M00021, complete in this genome)]
(1) L-Serine <=> O-Acetyl-L-serine. L-Serine + Acetyl-CoA <=> O-Acetyl-L-serine + CoA (R00586, EC 2.3.1.30). Catalysed by serine O-acetyltransferase: A3K93_07785, A3K93_05095.
(2) O-Acetyl-L-serine + Hydrogen sulfide => L-Cysteine. O-Acetyl-L-serine + Hydrogen sulfide <=> L-Cysteine + Acetate (R00897, EC 2.5.1.47). Catalysed by cysteine synthase: A3K93_06060.

[Methionine biosynthesis, aspartate => homoserine => methionine (module M00017, partly present)]
(1) L-Aspartate => 4-Phospho-L-aspartate. ATP + L-Aspartate <=> ADP + 4-Phospho-L-aspartate (R00480, EC 2.7.2.4). Catalysed by aspartate kinase: A3K93_07560.
(2) 4-Phospho-L-aspartate => L-Aspartate 4-semialdehyde. L-Aspartate 4-semialdehyde + Orthophosphate + NADP+ <=> 4-Phospho-L-aspartate + NADPH + H+ (R02291, EC 1.2.1.11). Catalysed by aspartate-semialdehyde dehydrogenase: A3K93_01430.
(3) L-Aspartate 4-semialdehyde <=> L-Homoserine. L-Homoserine + NAD+ <=> L-Aspartate 4-semialdehyde + NADH + H+ (R01773, EC 1.1.1.3). Catalysed by homoserine dehydrogenase: A3K93_11590. Alternatively: L-Homoserine + NADP+ <=> L-Aspartate 4-semialdehyde + NADPH + H+ (R01775, EC 1.1.1.3). Catalysed by homoserine dehydrogenase: A3K93_11590.
(4) L-Homoserine <=> O-Succinyl-L-homoserine. Succinyl-CoA + L-Homoserine <=> CoA + O-Succinyl-L-homoserine (R01777, EC 2.3.1.46). Catalysed by homoserine O-acetyltransferase/O-succinyltransferase: A3K93_01615.
(5) O-Succinyl-L-homoserine => L-Cystathionine. Reaction R03260. No gene is listed for this step.
(6) From the product of step 3: L-Homoserine => O-Phospho-L-homoserine. Reaction R01771. No gene is listed for this step.
(7) O-Phospho-L-homoserine => L-Cystathionine. Reaction R13363. No gene is listed for this step.
(8) L-Cystathionine => L-Homocysteine. L-Cystathionine + H2O <=> L-Homocysteine + Ammonia + Pyruvate (R01286, EC 4.4.1.13). Catalysed by cysteine-S-conjugate beta-lyase: A3K93_10560.
(9) L-Homocysteine => L-Methionine. 5-Methyltetrahydrofolate + L-Homocysteine <=> Tetrahydrofolate + L-Methionine (R00946, EC 2.1.1.13). Catalysed by 5-methyltetrahydrofolate--homocysteine methyltransferase: A3K93_03295. Alternatively: 5-Methyltetrahydropteroyltri-L-glutamate + L-Homocysteine <=> Tetrahydropteroyltri-L-glutamate + L-Methionine (R04405, EC 2.1.1.14). Catalysed by 5-methyltetrahydropteroyltriglutamate--homocysteine methyltransferase: A3K93_13495, A3K93_02825.

[Methionine degradation (module M00035, partly present)]
(1) L-Methionine => S-Adenosyl-L-methionine. Orthophosphate + Diphosphate + S-Adenosyl-L-methionine <=> ATP + L-Methionine + H2O (R00177, EC 2.5.1.6). Catalysed by S-adenosylmethionine synthetase: A3K93_04945.
(2) S-Adenosyl-L-methionine => S-Adenosyl-L-homocysteine. Reaction R04858. No gene is listed for this step.
(3) S-Adenosyl-L-homocysteine => L-Homocysteine. S-Adenosyl-L-homocysteine + H2O <=> Adenosine + L-Homocysteine (R00192, EC 3.13.2.1). Catalysed by adenosylhomocysteinase: A3K93_08405.
(4) L-Serine + L-Homocysteine => L-Cystathionine. Reaction R01290. No gene is listed for this step.

[Further reactions]
* 5'-Methylthioadenosine => 5-Methylthio-D-ribose. 5'-Methylthioadenosine + H2O <=> Adenine + 5-Methylthio-D-ribose (R01401, EC 3.2.2.9). Catalysed by adenosylhomocysteine nucleosidase: A3K93_12880.
* 5'-Methylthioadenosine => S-Methyl-5-thio-D-ribose 1-phosphate. 5'-Methylthioadenosine + Orthophosphate <=> Adenine + S-Methyl-5-thio-D-ribose 1-phosphate (R01402, EC 2.4.2.28). Catalysed by purine-nucleoside/S-methyl-5'-thioadenosine phosphorylase / adenosine deaminase: A3K93_08665.
* S-Adenosyl-L-homocysteine => S-Ribosyl-L-homocysteine. S-Adenosyl-L-homocysteine + H2O <=> S-Ribosyl-L-homocysteine + Adenine (R00194, EC 3.2.2.9). Catalysed by adenosylhomocysteine nucleosidase: A3K93_12880.
* Methanethiol => L-Methionine. O-Acetyl-L-homoserine + Methanethiol <=> L-Methionine + Acetate (R00651, EC 2.5.1.49). Catalysed by O-acetylhomoserine (thiol)-lyase: A3K93_11300.
* 5'-Methylthioadenosine => 5'-S-Methyl-5'-thioinosine. 5'-Methylthioadenosine + H2O <=> 5'-S-Methyl-5'-thioinosine + Ammonia (R09660, EC 3.5.4.31). Catalysed by 5-methylthioadenosine/S-adenosylhomocysteine deaminase: A3K93_13690.
* S-Inosyl-L-homocysteine => S-Adenosyl-L-homocysteine. S-Adenosyl-L-homocysteine + H2O <=> S-Inosyl-L-homocysteine + Ammonia (R00193, EC 3.5.4.28). Catalysed by 5-methylthioadenosine/S-adenosylhomocysteine deaminase: A3K93_13690.
* L-Homoserine => O-Acetyl-L-homoserine. Acetyl-CoA + L-Homoserine <=> CoA + O-Acetyl-L-homoserine (R01776, EC 2.3.1.31). Catalysed by homoserine O-acetyltransferase/O-succinyltransferase: A3K93_01615.
* O-Acetyl-L-homoserine => L-Homocysteine. O-Acetyl-L-homoserine + Hydrogen sulfide <=> L-Homocysteine + Acetate (R01287, EC 2.5.1.49). Catalysed by O-acetylhomoserine (thiol)-lyase: A3K93_11300.
* O-Acetyl-L-homoserine => L-Homocysteine. O-Acetyl-L-homoserine + Thiosulfate + Thioredoxin + H+ <=> L-Homocysteine + Sulfite + Thioredoxin disulfide + Acetate (R02026). Catalysed by O-acetylhomoserine (thiol)-lyase: A3K93_11300.
* 2-Oxobutanoate <=> (S)-2-Aminobutanoate. (S)-2-Aminobutanoate + 2-Oxoglutarate <=> 2-Oxobutanoate + L-Glutamate (R10991, EC 2.6.1.42). Catalysed by branched-chain amino acid aminotransferase: A3K93_01945.
* (S)-2-Aminobutanoate => gamma-L-Glutamyl-L-2-aminobutyrate. ATP + L-Glutamate + (S)-2-Aminobutanoate <=> ADP + Orthophosphate + gamma-L-Glutamyl-L-2-aminobutyrate (R10993, EC 6.3.2.2). Catalysed by glutamate---cysteine ligase: A3K93_13120.
* gamma-L-Glutamyl-L-2-aminobutyrate => Ophthalmate. ATP + gamma-L-Glutamyl-L-2-aminobutyrate + Glycine <=> ADP + Orthophosphate + Ophthalmate (R10994, EC 6.3.2.3). Catalysed by glutathione synthase: A3K93_00115.
* O-Succinyl-L-homoserine => L-Homocysteine. O-Succinyl-L-homoserine + Hydrogen sulfide <=> L-Homocysteine + Succinate (R01288, EC 2.5.1.-). Catalysed by O-succinylhomoserine sulfhydrylase: A3K93_06410.
* L-Cysteine <=> Pyruvate. L-Cysteine + H2O <=> Hydrogen sulfide + Pyruvate + Ammonia (R00782, EC 4.4.1.13). Catalysed by cysteine-S-conjugate beta-lyase: A3K93_10560.
* 3-Sulfino-L-alanine => 3-Sulfinylpyruvate. 3-Sulfino-L-alanine + 2-Oxoglutarate <=> 3-Sulfinylpyruvate + L-Glutamate (R02619, EC 2.6.1.1). Catalysed by aspartate aminotransferase: A3K93_07870.
* Mercaptopyruvate => Pyruvate. Mercaptopyruvate + Thioredoxin <=> Hydrogen sulfide + Pyruvate + Thioredoxin disulfide (R03105, EC 2.8.1.2). Catalysed by thiosulfate/3-mercaptopyruvate sulfurtransferase: A3K93_13080.
* L-Cysteine <=> Mercaptopyruvate. L-Cysteine + 2-Oxoglutarate <=> Mercaptopyruvate + Glutamate (R00896, EC 2.6.1.1). Catalysed by aspartate aminotransferase: A3K93_07870.
* L-Cysteate <=> 3-Sulfopyruvate. L-Cysteate + 2-Oxoglutarate <=> 3-Sulfopyruvate + L-Glutamate (R02433, EC 2.6.1.1). Catalysed by aspartate aminotransferase: A3K93_07870.
* D-Cysteine => Pyruvate. D-Cysteine + H2O <=> Hydrogen sulfide + Ammonia + Pyruvate (R01874, EC 4.4.1.15). Catalysed by D-cysteine desulfhydrase: A3K93_09190.
* L-Cystine => Thiocysteine. L-Cystine + H2O <=> Pyruvate + Ammonia + Thiocysteine (R02408, EC 4.4.1.13). Catalysed by cysteine-S-conjugate beta-lyase: A3K93_10560.
* O-Phospho-L-serine <=> 3-Phosphonooxypyruvate. O-Phospho-L-serine + 2-Oxoglutarate <=> 3-Phosphonooxypyruvate + L-Glutamate (R04173, EC 2.6.1.52). Catalysed by phosphoserine aminotransferase: A3K93_08280.
* 3-Phosphonooxypyruvate <=> 3-Phospho-D-glycerate. 3-Phospho-D-glycerate + NAD+ <=> 3-Phosphonooxypyruvate + NADH + H+ (R01513, EC 1.1.1.95). Catalysed by D-3-phosphoglycerate dehydrogenase / 2-oxoglutarate reductase: A3K93_10820.
* O-Phospho-L-serine => L-Cysteine. O-Phospho-L-serine + Hydrogen sulfide <=> L-Cysteine + Orthophosphate (R07274, EC 2.5.1.47). Catalysed by cysteine synthase: A3K93_06060.
* O-Acetyl-L-serine => S-Sulfo-L-cysteine. O-Acetyl-L-serine + Thiosulfate <=> S-Sulfo-L-cysteine + Acetate (R03132, EC 2.5.1.144). Catalysed by S-sulfo-L-cysteine synthase (O-acetyl-L-serine-dependent): A3K93_10005.
* (2R)-3-Sulfolactate <=> 3-Sulfopyruvate. (2R)-3-Sulfolactate + NAD+ <=> 3-Sulfopyruvate + NADH + H+ (R07136, EC 1.1.1.37). Catalysed by malate dehydrogenase: A3K93_10235.

[Modules complete in this genome]
* Cysteine biosynthesis, serine => cysteine (M00021)
